One subsystem of 2702.147 (emmamglass/bacterialvaginosis_interactions), a genome-scale metabolic model of Gardnerella vaginalis: 4 reactions and 7 genes.
The model file names no subsystems; reactions are grouped by the subsystem or pathway that their identifiers have in BiGG, VMH, KEGG or MetaCyc, so a group may be only a fragment of its pathway.
Gene identifiers with a prefix, such as pacd:EGX94_09825, appear to be sequence matches in KEGG and can belong to other species.

1. Udp-N-Acetylmuramoyl-L-Alanyl-D-Glutamate:(L)-Meso-2,6-Diaminoheptanedioate Gamma-Ligase (Adp-Forming), EC 6.3.2.13
   meso-2,6-Diaminopimelate + UDP-N-acetylmuramoyl-L-alanyl-D-glutamate + ATP → UDP-N-acetylmuramoyl-L-alanyl-D-gamma-glutamyl-meso-2-6-diaminopimelate + ADP + Phosphate + H+  (cytosol)
   Genes: pacd:EGX94_09825 or mfi:DSM1535_2423 or blo:BL1356

2. UDP-N-acetylmuramoyl-L-alanyl-D-glutamyl-meso-2,6-diaminopimeloyl-D-alanyl-D-alanine synthetase, EC 6.3.2.10, 6.3.2.15
   ATP + Ala-Ala + UDP-N-acetylmuramoyl-L-alanyl-D-gamma-glutamyl-meso-2-6-diaminopimelate ⇌ UDP-N-acetylmuramoyl-L-alanyl-D-glutamyl-6-carboxy-L-lysyl-D-alanyl- D-alanine + ADP + Phosphate + H+  (cytosol)
   Genes: gva:HMPREF0424_1105 or thu:AC731_011185

3. N-Succinyl-LL-2,6-diaminoheptanedioate amidohydrolase, EC 3.5.1.18
   N-Succinyl-L-2,6-diaminopimelate + H2O ⇌ Succinate + LL-2,6-Diaminopimelate  (cytosol)
   Genes: stv:V470_09210

4. Acetyl-L,L-diaminopimelate aminotransferase, EC 2.6.1.-
   2-Oxoglutarate + N-acetyl-LL-2,6-diaminopimelate ⇌ L-2-Acetamido-6-oxopimelate + L-Glutamate  (cytosol)
   Genes: sale:EPH95_01990

Subsystem: Lysine biosynthesis